One subsystem of AGORA2 Streptococcus mutans GS 5, a genome-scale metabolic model of Streptococcus mutans GS 5, version 2.01: 11 reactions and 10 genes.

1. Acetyl Coenzyme A Carboxylase, EC 6.4.1.2
   Acetyl-CoA + ATP + Bicarbonate => ADP + H+ + Malonyl-CoA + phosphate  (cytosol)
   Genes: SMUGS5_RS04575

2. Malonyl Coenzyme A-Acp Transacylase, EC 2.3.1.85
   acyl carrier protein + Malonyl-CoA <=> CoA + Malonyl-[acyl-carrier protein]  (cytosol)
   Genes: WP_002268090.1 or SMUGS5_RS06030 or SMUGS5_RS07855

3. Acylcoa Hydrolase, Cis, Cis-11, 14-Eicosadienoyl Coenzyme A
   cis,cis-11,14-eicosadienoyl-CoA + H2O => CoA + Cis,Cis-11,14-Eicosadienoic Acid + H+  (cytosol)
   Genes: WP_002265175.1 or SMUGS5_RS00580

4. (13Z,16Z)-Docosadi-13,16-enoyl-CoA hydrolase
   (13Z,16Z)-Docosadi-13,16-enoyl-CoA + H2O <=> CoA + 13,16-Docosadienoic acid + 2 H+  (cytosol)
   Genes: SMUGS5_RS00580 or WP_002265175.1

5. fatty-acyl-ACP hydrolase, EC 3.1.2.21
   H2O + Octanoyl-ACP (n-C8:0ACP) => acyl carrier protein + H+ + octanoate (n-C8:0)  (cytosol)
   Genes: WP_002265175.1 or SMUGS5_RS00580

6. Acetyl Coenzyme A Acp Transacylase, EC 2.3.1.38
   acyl carrier protein + Acetyl-CoA <=> Acetyl-ACP + CoA  (cytosol)
   Genes: SMUGS5_RS07870 and SMUGS5_RS07845

7. fatty-acyl-ACP hydrolase
   Decanoyl-ACP (n-C10:0ACP) + H2O <=> acyl carrier protein + caprate + H+  (cytosol)
   Genes: WP_002265175.1 or SMUGS5_RS00580

8. Palmitoyl Coenzyme A Hydrolase, EC 3.1.2.2
   clupanodonyl CoA + H2O => clupanodonic acid + CoA + H+  (cytosol)
   Genes: WP_002265175.1 or SMUGS5_RS00580

9. Palmitoyl Coenzyme A Hydrolase, EC 3.1.2.2
   11Z,14Z,17Z-Eicosatrienoyl Coenzyme A + H2O => 11,14,17-Eicosatrienoic acid + CoA + H+  (cytosol)
   Genes: SMUGS5_RS00580 or WP_002265175.1

10. Palmitoyl Coenzyme A Hydrolase, EC 3.1.2.2
   adrenyl coenzyme A + H2O => adrenic acid + CoA + H+  (cytosol)
   Genes: SMUGS5_RS00580 or WP_002265175.1

11. Palmitoyl-CoA:retinol O-acyltransferase
   O2 + Palmitoyl-CoA (n-C16:0CoA) + All-trans-Retinol => Retinyl Palmitate + CoA + H2O  (cytosol)
   Genes: WP_002282531.1 or SMUGS5_RS04660

Genes: SMUGS5_RS04575, SMUGS5_RS07870, SMUGS5_RS07845, WP_002265175.1, SMUGS5_RS00580, WP_002268090.1, SMUGS5_RS06030, SMUGS5_RS07855, WP_002282531.1, SMUGS5_RS04660

Subsystem: Fatty acid oxidation